Reactions with no subsystem in an organism or community that the file does not name (part 91 of 106)
Subsystem of modelKMX_Inulinase (edkerk/pcSecYeastSpecies), a genome-scale metabolic model of an organism or community that the file does not name. It holds 17131 reactions and 738 genes.

15727. r_KLMA_90002_peptide_translation
   497 ATP + 994 H2O + 497 GTP + 20 Val-tRNA(Val) + 28 Ile-tRNA(Ile) + 26 Leu-tRNA(Leu) + 5 Trp-tRNA(Trp) + 7 Met-tRNA(Met) + 3 Cys-tRNA(Cys) + 5 His-tRNA(His) + 13 Tyr-tRNA(Tyr) + 14 Ala-tRNA(Ala) + 9 Asn-tRNA(Asn) + 10 Gln-tRNA(Gln) + 12 Gly-tRNA(Gly) + 7 Lys-tRNA(Lys) + 14 Phe-tRNA(Phe) + 13 Pro-tRNA(Pro) + 16 Ser-tRNA(Ser) + 12 Thr-tRNA(Thr) + 14 Asp-tRNA(Asp) + 5 s_0428 + 15 s_0748 → 994 H+ + 497 ADP + 994 phosphate + 497 GDP + 20 tRNA(Val), cytoplasmic + 28 tRNA(Ile), cytoplasmic + 26 tRNA(Leu), cytoplasmic + 5 tRNA(Trp), cytoplasmic + 7 tRNA(Met), cytoplasmic + 3 tRNA(Cys), cytoplasmic + 5 tRNA(His), cytoplasmic + 13 tRNA(Tyr), cytoplasmic + 14 tRNA(Ala), cytoplasmic + 9 tRNA(Asn), cytoplasmic + 10 tRNA(Gln), cytoplasmic + 12 tRNA(Gly), cytoplasmic + 7 tRNA(Lys), cytoplasmic + 14 tRNA(Phe), cytoplasmic + 13 tRNA(Pro), cytoplasmic + 16 tRNA(Ser), cytoplasmic + 12 tRNA(Thr), cytoplasmic + 14 tRNA(Asp), cytoplasmic + KLMA 90002 peptide + 5 s_1583 + 15 s_1591  (cytoplasm)

15728. r_KLMA_90003_peptide_translation
   771 ATP + 1542 H2O + 771 GTP + 35 Val-tRNA(Val) + 39 Ile-tRNA(Ile) + 44 Leu-tRNA(Leu) + 8 Trp-tRNA(Trp) + 13 Met-tRNA(Met) + 5 Cys-tRNA(Cys) + 13 His-tRNA(His) + 19 Tyr-tRNA(Tyr) + 21 Ala-tRNA(Ala) + 19 Asn-tRNA(Asn) + 7 Gln-tRNA(Gln) + 30 Gly-tRNA(Gly) + 7 Lys-tRNA(Lys) + 38 Phe-tRNA(Phe) + 19 Pro-tRNA(Pro) + 27 Ser-tRNA(Ser) + 16 Thr-tRNA(Thr) + 8 Asp-tRNA(Asp) + 11 s_0428 + 6 s_0748 → 1542 H+ + 771 ADP + 1542 phosphate + 771 GDP + 35 tRNA(Val), cytoplasmic + 39 tRNA(Ile), cytoplasmic + 44 tRNA(Leu), cytoplasmic + 8 tRNA(Trp), cytoplasmic + 13 tRNA(Met), cytoplasmic + 5 tRNA(Cys), cytoplasmic + 13 tRNA(His), cytoplasmic + 19 tRNA(Tyr), cytoplasmic + 21 tRNA(Ala), cytoplasmic + 19 tRNA(Asn), cytoplasmic + 7 tRNA(Gln), cytoplasmic + 30 tRNA(Gly), cytoplasmic + 7 tRNA(Lys), cytoplasmic + 38 tRNA(Phe), cytoplasmic + 19 tRNA(Pro), cytoplasmic + 27 tRNA(Ser), cytoplasmic + 16 tRNA(Thr), cytoplasmic + 8 tRNA(Asp), cytoplasmic + KLMA 90003 peptide + 11 s_1583 + 6 s_1591  (cytoplasm)

15729. r_KLMA_90009_peptide_translation
   99 ATP + 198 H2O + 99 GTP + 5 Val-tRNA(Val) + 3 Ile-tRNA(Ile) + 12 Leu-tRNA(Leu) + 2 Met-tRNA(Met) + 4 Tyr-tRNA(Tyr) + 2 Ala-tRNA(Ala) + Asn-tRNA(Asn) + 4 Gln-tRNA(Gln) + Gly-tRNA(Gly) + Lys-tRNA(Lys) + 6 Phe-tRNA(Phe) + 3 Pro-tRNA(Pro) + 2 Ser-tRNA(Ser) + Thr-tRNA(Thr) + 2 s_0428 → 198 H+ + 99 ADP + 198 phosphate + 99 GDP + 5 tRNA(Val), cytoplasmic + 3 tRNA(Ile), cytoplasmic + 12 tRNA(Leu), cytoplasmic + 2 tRNA(Met), cytoplasmic + 4 tRNA(Tyr), cytoplasmic + 2 tRNA(Ala), cytoplasmic + tRNA(Asn), cytoplasmic + 4 tRNA(Gln), cytoplasmic + tRNA(Gly), cytoplasmic + tRNA(Lys), cytoplasmic + 6 tRNA(Phe), cytoplasmic + 3 tRNA(Pro), cytoplasmic + 2 tRNA(Ser), cytoplasmic + tRNA(Thr), cytoplasmic + KLMA 90009 peptide + 2 s_1583  (cytoplasm)

15730. r_KLMA_90010_peptide_translation
   515 ATP + 1030 H2O + 515 GTP + 20 Val-tRNA(Val) + 30 Ile-tRNA(Ile) + 46 Leu-tRNA(Leu) + 5 Trp-tRNA(Trp) + 6 Met-tRNA(Met) + 4 His-tRNA(His) + 9 Tyr-tRNA(Tyr) + 11 Ala-tRNA(Ala) + 10 Asn-tRNA(Asn) + 4 Gln-tRNA(Gln) + 19 Gly-tRNA(Gly) + 6 Lys-tRNA(Lys) + 26 Phe-tRNA(Phe) + 9 Pro-tRNA(Pro) + 25 Ser-tRNA(Ser) + 16 Thr-tRNA(Thr) + 4 Asp-tRNA(Asp) + 3 s_0428 + 4 s_0748 → 1030 H+ + 515 ADP + 1030 phosphate + 515 GDP + 20 tRNA(Val), cytoplasmic + 30 tRNA(Ile), cytoplasmic + 46 tRNA(Leu), cytoplasmic + 5 tRNA(Trp), cytoplasmic + 6 tRNA(Met), cytoplasmic + 4 tRNA(His), cytoplasmic + 9 tRNA(Tyr), cytoplasmic + 11 tRNA(Ala), cytoplasmic + 10 tRNA(Asn), cytoplasmic + 4 tRNA(Gln), cytoplasmic + 19 tRNA(Gly), cytoplasmic + 6 tRNA(Lys), cytoplasmic + 26 tRNA(Phe), cytoplasmic + 9 tRNA(Pro), cytoplasmic + 25 tRNA(Ser), cytoplasmic + 16 tRNA(Thr), cytoplasmic + 4 tRNA(Asp), cytoplasmic + KLMA 90010 peptide + 3 s_1583 + 4 s_1591  (cytoplasm)

15731. r_KLMA_90011_peptide_translation
   541 ATP + 1082 H2O + 541 GTP + 22 Val-tRNA(Val) + 25 Ile-tRNA(Ile) + 35 Leu-tRNA(Leu) + 9 Trp-tRNA(Trp) + 10 Met-tRNA(Met) + Cys-tRNA(Cys) + 15 His-tRNA(His) + 17 Tyr-tRNA(Tyr) + 20 Ala-tRNA(Ala) + 6 Asn-tRNA(Asn) + 5 Gln-tRNA(Gln) + 20 Gly-tRNA(Gly) + 3 Lys-tRNA(Lys) + 17 Phe-tRNA(Phe) + 9 Pro-tRNA(Pro) + 16 Ser-tRNA(Ser) + 23 Thr-tRNA(Thr) + 5 Asp-tRNA(Asp) + 6 s_0428 + 6 s_0748 → 1082 H+ + 541 ADP + 1082 phosphate + 541 GDP + 22 tRNA(Val), cytoplasmic + 25 tRNA(Ile), cytoplasmic + 35 tRNA(Leu), cytoplasmic + 9 tRNA(Trp), cytoplasmic + 10 tRNA(Met), cytoplasmic + tRNA(Cys), cytoplasmic + 15 tRNA(His), cytoplasmic + 17 tRNA(Tyr), cytoplasmic + 20 tRNA(Ala), cytoplasmic + 6 tRNA(Asn), cytoplasmic + 5 tRNA(Gln), cytoplasmic + 20 tRNA(Gly), cytoplasmic + 3 tRNA(Lys), cytoplasmic + 17 tRNA(Phe), cytoplasmic + 9 tRNA(Pro), cytoplasmic + 16 tRNA(Ser), cytoplasmic + 23 tRNA(Thr), cytoplasmic + 5 tRNA(Asp), cytoplasmic + KLMA 90011 peptide + 6 s_1583 + 6 s_1591  (cytoplasm)

15732. r_KLMA_90012_peptide_translation
   153 ATP + 306 H2O + 153 GTP + 4 Val-tRNA(Val) + 9 Ile-tRNA(Ile) + 14 Leu-tRNA(Leu) + 3 Met-tRNA(Met) + Cys-tRNA(Cys) + 2 Tyr-tRNA(Tyr) + 10 Ala-tRNA(Ala) + Asn-tRNA(Asn) + 2 Gln-tRNA(Gln) + 9 Gly-tRNA(Gly) + 2 Lys-tRNA(Lys) + 5 Phe-tRNA(Phe) + 2 Pro-tRNA(Pro) + 6 Ser-tRNA(Ser) + 3 Thr-tRNA(Thr) + Asp-tRNA(Asp) + s_0428 + s_0748 → 306 H+ + 153 ADP + 306 phosphate + 153 GDP + 4 tRNA(Val), cytoplasmic + 9 tRNA(Ile), cytoplasmic + 14 tRNA(Leu), cytoplasmic + 3 tRNA(Met), cytoplasmic + tRNA(Cys), cytoplasmic + 2 tRNA(Tyr), cytoplasmic + 10 tRNA(Ala), cytoplasmic + tRNA(Asn), cytoplasmic + 2 tRNA(Gln), cytoplasmic + 9 tRNA(Gly), cytoplasmic + 2 tRNA(Lys), cytoplasmic + 5 tRNA(Phe), cytoplasmic + 2 tRNA(Pro), cytoplasmic + 6 tRNA(Ser), cytoplasmic + 3 tRNA(Thr), cytoplasmic + tRNA(Asp), cytoplasmic + KLMA 90012 peptide + s_1583 + s_1591  (cytoplasm)

15733. sec_Sgt2_Get4_Get5_complex_formation
   KLMA 80036 folding + KLMA 40185 folding + KLMA 10400 folding → sec Sgt2 Get4 Get5 complex  (cytoplasm)

15734. sec_Get3_complex_formation
   KLMA 20650 folding → sec Get3 complex  (cytoplasm)

15735. sec_OSTC_complex_formation
   KLMA_30378_folding [cell envelope] + KLMA_20114_folding [endoplasmic reticulum membrane] + KLMA_80229_folding [endoplasmic reticulum membrane] + KLMA_80204_folding [endoplasmic reticulum membrane] + KLMA_40592_folding [endoplasmic reticulum membrane] + KLMA_50390_folding [endoplasmic reticulum membrane] + 2 KLMA_20382_folding [endoplasmic reticulum membrane] + KLMA 50598 folding [cytoplasm] → sec_OSTC_complex [endoplasmic reticulum membrane]

15736. KLMA_10049 signal peptide recognition
   KLMA 10049 peptide → KLMA 10049 translocate 1  (cytoplasm)

15737. KLMA_10049 signal peptide recognition
   KLMA 10049 translocate 1 → KLMA 10049 translocate 2  (cytoplasm)

15738. Biding of KLMA_10049-SRPC-SRC to the translocator SEC61C SRCPC and SRC dissociation
   2 H2O + 2 GTP + KLMA 10049 translocate 2 → H+ + 2 phosphate + 2 GDP + KLMA 10049 translocate 3  (cytoplasm)

15739. Biding of KLMA_10049-SRPC-SRC to the translocator SEC61C alternative SRCPC and SRC dissociation
   2 H2O + 2 GTP + KLMA 10049 translocate 2 → H+ + 2 phosphate + 2 GDP + KLMA 10049 translocate 3  (cytoplasm)

15740. KLMA_10094 signal peptide recognition
   KLMA 10094 peptide → KLMA 10094 translocate 1  (cytoplasm)

15741. KLMA_10094 signal peptide recognition
   KLMA 10094 translocate 1 → KLMA 10094 translocate 2  (cytoplasm)

15742. Biding of KLMA_10094-SRPC-SRC to the translocator SEC61C SRCPC and SRC dissociation
   2 H2O + 2 GTP + KLMA 10094 translocate 2 → H+ + 2 phosphate + 2 GDP + KLMA 10094 translocate 3  (cytoplasm)

15743. Biding of KLMA_10094-SRPC-SRC to the translocator SEC61C alternative SRCPC and SRC dissociation
   2 H2O + 2 GTP + KLMA 10094 translocate 2 → H+ + 2 phosphate + 2 GDP + KLMA 10094 translocate 3  (cytoplasm)

15744. KLMA_10112 folding into c
   KLMA 10112 peptide → KLMA 10112 folding  (cytoplasm)

15745. KLMA_10112 Misfolding
   KLMA 10112 folding → KLMA 10112 misfolding  (cytoplasm)

15746. KLMA_10112 Misfolding
   KLMA 10112 misfolding → KLMA 10112 subunit  (cytoplasm)

15747. r_KLMA_10112_subunit_degradation
   452 ATP + 452 H2O + KLMA 10112 subunit → 452 H+ + 452 ADP + 452 phosphate + 25 L-glycine + 26 L-serine + 26 L-glutamate + 17 L-glutamine + 19 L-aspartate + 15 L-alanine + 20 L-asparagine + 11 L-arginine + 12 L-threonine + 2 L-cysteine + L-tryptophan + 11 L-methionine + 29 L-leucine + 21 L-valine + 22 L-isoleucine + 34 L-lysine + 26 L-proline + 2 L-histidine + 19 L-phenylalanine + 11 L-tyrosine  (cytoplasm)

15748. KLMA_10371 signal peptide recognition
   KLMA 10371 peptide → KLMA 10371 translocate 1  (cytoplasm)

15749. KLMA_10371 signal peptide recognition
   KLMA 10371 translocate 1 → KLMA 10371 translocate 2  (cytoplasm)

15750. Biding of KLMA_10371-SRPC-SRC to the translocator SEC61C SRCPC and SRC dissociation
   2 H2O + 2 GTP + KLMA 10371 translocate 2 → H+ + 2 phosphate + 2 GDP + KLMA 10371 translocate 3  (cytoplasm)

15751. Biding of KLMA_10371-SRPC-SRC to the translocator SEC61C alternative SRCPC and SRC dissociation
   2 H2O + 2 GTP + KLMA 10371 translocate 2 → H+ + 2 phosphate + 2 GDP + KLMA 10371 translocate 3  (cytoplasm)

15752. KLMA_10400 folding into c
   KLMA 10400 peptide → KLMA 10400 folding  (cytoplasm)

15753. KLMA_10400 Misfolding
   KLMA 10400 folding → KLMA 10400 misfolding  (cytoplasm)

15754. KLMA_10400 Misfolding
   KLMA 10400 misfolding → KLMA 10400 subunit  (cytoplasm)

15755. r_KLMA_10400_subunit_degradation
   279 ATP + 279 H2O + KLMA 10400 subunit → 279 H+ + 279 ADP + 279 phosphate + 6 L-glycine + 14 L-serine + 17 L-glutamate + 8 L-glutamine + 13 L-aspartate + 25 L-alanine + 6 L-asparagine + 6 L-arginine + 13 L-threonine + 2 L-tryptophan + 4 L-methionine + 25 L-leucine + 16 L-valine + 11 L-isoleucine + 21 L-lysine + 18 L-proline + 2 L-histidine + 6 L-phenylalanine + 3 L-tyrosine  (cytoplasm)

15756. KLMA_10441 signal peptide recognition
   KLMA 10441 peptide → KLMA 10441 translocate 1  (cytoplasm)

15757. KLMA_10441 signal peptide recognition
   KLMA 10441 translocate 1 → KLMA 10441 translocate 2  (cytoplasm)

15758. Biding of KLMA_10441-SRPC-SRC to the translocator SEC61C SRCPC and SRC dissociation
   2 H2O + 2 GTP + KLMA 10441 translocate 2 → H+ + 2 phosphate + 2 GDP + KLMA 10441 translocate 3  (cytoplasm)

15759. Biding of KLMA_10441-SRPC-SRC to the translocator SEC61C alternative SRCPC and SRC dissociation
   2 H2O + 2 GTP + KLMA 10441 translocate 2 → H+ + 2 phosphate + 2 GDP + KLMA 10441 translocate 3  (cytoplasm)

15760. KLMA_10448 signal peptide recognition
   KLMA 10448 peptide → KLMA 10448 translocate 1  (cytoplasm)

15761. KLMA_10448 signal peptide recognition
   KLMA 10448 translocate 1 → KLMA 10448 translocate 2  (cytoplasm)

15762. Biding of KLMA_10448-SRPC-SRC to the translocator SEC61C SRCPC and SRC dissociation
   2 H2O + 2 GTP + KLMA 10448 translocate 2 → H+ + 2 phosphate + 2 GDP + KLMA 10448 translocate 3  (cytoplasm)

15763. Biding of KLMA_10448-SRPC-SRC to the translocator SEC61C alternative SRCPC and SRC dissociation
   2 H2O + 2 GTP + KLMA 10448 translocate 2 → H+ + 2 phosphate + 2 GDP + KLMA 10448 translocate 3  (cytoplasm)

15764. KLMA_10478 signal peptide recognition
   KLMA 10478 peptide → KLMA 10478 translocate 1  (cytoplasm)

15765. KLMA_10478 signal peptide recognition
   KLMA 10478 translocate 1 → KLMA 10478 translocate 2  (cytoplasm)

15766. Biding of KLMA_10478-SRPC-SRC to the translocator SEC61C SRCPC and SRC dissociation
   2 H2O + 2 GTP + KLMA 10478 translocate 2 → H+ + 2 phosphate + 2 GDP + KLMA 10478 translocate 3  (cytoplasm)

15767. Biding of KLMA_10478-SRPC-SRC to the translocator SEC61C alternative SRCPC and SRC dissociation
   2 H2O + 2 GTP + KLMA 10478 translocate 2 → H+ + 2 phosphate + 2 GDP + KLMA 10478 translocate 3  (cytoplasm)

15768. KLMA_10480 folding into c
   KLMA 10480 peptide → KLMA 10480 folding  (cytoplasm)

15769. KLMA_10480 Misfolding
   KLMA 10480 folding → KLMA 10480 misfolding  (cytoplasm)

15770. KLMA_10480 Misfolding
   KLMA 10480 misfolding → KLMA 10480 subunit  (cytoplasm)

15771. r_KLMA_10480_subunit_degradation
   1082 ATP + 1082 H2O + KLMA 10480 subunit → 1082 H+ + 1082 ADP + 1082 phosphate + 15 L-glycine + 95 L-serine + 68 L-glutamate + 28 L-glutamine + 73 L-aspartate + 58 L-alanine + 42 L-asparagine + 39 L-arginine + 33 L-threonine + 10 L-cysteine + 5 L-tryptophan + 13 L-methionine + 90 L-leucine + 54 L-valine + 56 L-isoleucine + 49 L-lysine + 34 L-proline + 15 L-histidine + 34 L-phenylalanine + 23 L-tyrosine  (cytoplasm)

15772. KLMA_10548 signal peptide recognition
   KLMA 10548 peptide → KLMA 10548 translocate 1  (cytoplasm)

15773. KLMA_10548 signal peptide recognition
   KLMA 10548 translocate 1 → KLMA 10548 translocate 2  (cytoplasm)

15774. Biding of KLMA_10548-SRPC-SRC to the translocator SEC61C SRCPC and SRC dissociation
   2 H2O + 2 GTP + KLMA 10548 translocate 2 → H+ + 2 phosphate + 2 GDP + KLMA 10548 translocate 3  (cytoplasm)

15775. Biding of KLMA_10548-SRPC-SRC to the translocator SEC61C alternative SRCPC and SRC dissociation
   2 H2O + 2 GTP + KLMA 10548 translocate 2 → H+ + 2 phosphate + 2 GDP + KLMA 10548 translocate 3  (cytoplasm)

15776. KLMA_10585 folding into c
   KLMA 10585 peptide → KLMA 10585 folding  (cytoplasm)

15777. KLMA_10585 Misfolding
   KLMA 10585 folding → KLMA 10585 misfolding  (cytoplasm)

15778. KLMA_10585 Misfolding
   KLMA 10585 misfolding → KLMA 10585 subunit  (cytoplasm)

15779. r_KLMA_10585_subunit_degradation
   503 ATP + 503 H2O + KLMA 10585 subunit → 503 H+ + 503 ADP + 503 phosphate + 50 L-glycine + 41 L-serine + 16 L-glutamate + 27 L-glutamine + 19 L-aspartate + 52 L-alanine + 25 L-asparagine + 15 L-arginine + 17 L-threonine + L-tryptophan + 17 L-methionine + 24 L-leucine + 14 L-valine + 11 L-isoleucine + 8 L-lysine + 25 L-proline + 4 L-histidine + 18 L-phenylalanine + 4 L-tyrosine  (cytoplasm)

15780. KLMA_10588 folding into c
   KLMA 10588 peptide → KLMA 10588 folding  (cytoplasm)

15781. KLMA_10588 Misfolding
   KLMA 10588 folding → KLMA 10588 misfolding  (cytoplasm)

15782. KLMA_10588 Misfolding
   KLMA 10588 misfolding → KLMA 10588 subunit  (cytoplasm)

15783. r_KLMA_10588_subunit_degradation
   357 ATP + 357 H2O + KLMA 10588 subunit → 357 H+ + 357 ADP + 357 phosphate + 19 L-glycine + 19 L-serine + 20 L-glutamate + 16 L-glutamine + 17 L-aspartate + 20 L-alanine + 7 L-asparagine + 14 L-arginine + 10 L-threonine + 2 L-cysteine + 9 L-methionine + 20 L-leucine + 18 L-valine + 16 L-isoleucine + 23 L-lysine + 24 L-proline + 7 L-histidine + 10 L-phenylalanine + 5 L-tyrosine  (cytoplasm)

15784. KLMA_10618 signal peptide recognition
   KLMA 10618 peptide → KLMA 10618 translocate 1  (cytoplasm)

15785. KLMA_10618 signal peptide recognition
   KLMA 10618 translocate 1 → KLMA 10618 translocate 2  (cytoplasm)

15786. Biding of KLMA_10618-SRPC-SRC to the translocator SEC61C SRCPC and SRC dissociation
   2 H2O + 2 GTP + KLMA 10618 translocate 2 → H+ + 2 phosphate + 2 GDP + KLMA 10618 translocate 3  (cytoplasm)

15787. Biding of KLMA_10618-SRPC-SRC to the translocator SEC61C alternative SRCPC and SRC dissociation
   2 H2O + 2 GTP + KLMA 10618 translocate 2 → H+ + 2 phosphate + 2 GDP + KLMA 10618 translocate 3  (cytoplasm)

15788. KLMA_10729 folding into c
   KLMA 10729 peptide → KLMA 10729 folding  (cytoplasm)

15789. KLMA_10729 Misfolding
   KLMA 10729 folding → KLMA 10729 misfolding  (cytoplasm)

15790. KLMA_10729 Misfolding
   KLMA 10729 misfolding → KLMA 10729 subunit  (cytoplasm)

15791. r_KLMA_10729_subunit_degradation
   1790 ATP + 1790 H2O + KLMA 10729 subunit → 1790 H+ + 1790 ADP + 1790 phosphate + 50 L-glycine + 124 L-serine + 90 L-glutamate + 54 L-glutamine + 108 L-aspartate + 72 L-alanine + 81 L-asparagine + 40 L-arginine + 64 L-threonine + 19 L-cysteine + 9 L-tryptophan + 19 L-methionine + 177 L-leucine + 88 L-valine + 114 L-isoleucine + 95 L-lysine + 50 L-proline + 24 L-histidine + 63 L-phenylalanine + 37 L-tyrosine  (cytoplasm)

15792. KLMA_10751 signal peptide recognition
   KLMA 10751 peptide → KLMA 10751 translocate 1  (cytoplasm)

15793. KLMA_10751 signal peptide recognition
   KLMA 10751 translocate 1 → KLMA 10751 translocate 2  (cytoplasm)

15794. Biding of KLMA_10751-SRPC-SRC to the translocator SEC61C SRCPC and SRC dissociation
   2 H2O + 2 GTP + KLMA 10751 translocate 2 → H+ + 2 phosphate + 2 GDP + KLMA 10751 translocate 3  (cytoplasm)

15795. Biding of KLMA_10751-SRPC-SRC to the translocator SEC61C alternative SRCPC and SRC dissociation
   2 H2O + 2 GTP + KLMA 10751 translocate 2 → H+ + 2 phosphate + 2 GDP + KLMA 10751 translocate 3  (cytoplasm)

15796. KLMA_10779_Post_translation_PSTA_sec_RAC_complex
   KLMA 10779 peptide → KLMA 10779 translocate 1  (cytoplasm)

15797. KLMA_10779_Post_translation_PSTA_sec_Ssa1_Ydj1_Snl1_complex
   ATP + H2O + KLMA 10779 translocate 1 → H+ + ADP + phosphate + KLMA 10779 translocate 2  (cytoplasm)

15798. KLMA_10779_Post_translation_PSTA_sec_SEC61SEC63C_complex
   KLMA 10779 translocate 2 → KLMA 10779 translocate 3  (cytoplasm)

15799. KLMA_10793_Post_translation_PSTA_sec_RAC_complex
   KLMA 10793 peptide → KLMA 10793 translocate 1  (cytoplasm)

15800. KLMA_10793_Post_translation_PSTA_sec_Ssa1_Ydj1_Snl1_complex
   ATP + H2O + KLMA 10793 translocate 1 → H+ + ADP + phosphate + KLMA 10793 translocate 2  (cytoplasm)

15801. KLMA_10793_Post_translation_PSTA_sec_SEC61SEC63C_complex
   KLMA 10793 translocate 2 → KLMA 10793 translocate 3  (cytoplasm)

15802. KLMA_10796 folding into c
   KLMA 10796 peptide → KLMA 10796 folding  (cytoplasm)

15803. KLMA_10796 Misfolding
   KLMA 10796 folding → KLMA 10796 misfolding  (cytoplasm)

15804. KLMA_10796 Misfolding
   KLMA 10796 misfolding → KLMA 10796 subunit  (cytoplasm)

15805. r_KLMA_10796_subunit_degradation
   460 ATP + 460 H2O + KLMA 10796 subunit → 460 H+ + 460 ADP + 460 phosphate + 17 L-glycine + 28 L-serine + 29 L-glutamate + 15 L-glutamine + 27 L-aspartate + 14 L-alanine + 23 L-asparagine + 22 L-arginine + 17 L-threonine + 12 L-cysteine + 10 L-tryptophan + 6 L-methionine + 36 L-leucine + 13 L-valine + 14 L-isoleucine + 25 L-lysine + 7 L-proline + 5 L-histidine + 15 L-phenylalanine + 20 L-tyrosine  (cytoplasm)

15806. KLMA_10812 folding into c
   KLMA 10812 peptide → KLMA 10812 folding  (cytoplasm)

15807. KLMA_10812 Misfolding
   KLMA 10812 folding → KLMA 10812 misfolding  (cytoplasm)

15808. KLMA_10812 Misfolding
   KLMA 10812 misfolding → KLMA 10812 subunit  (cytoplasm)

15809. r_KLMA_10812_subunit_degradation
   774 ATP + 774 H2O + KLMA 10812 subunit → 774 H+ + 774 ADP + 774 phosphate + 37 L-glycine + 57 L-serine + 41 L-glutamate + 33 L-glutamine + 29 L-aspartate + 33 L-alanine + 27 L-asparagine + 22 L-arginine + 42 L-threonine + 9 L-cysteine + 8 L-tryptophan + 15 L-methionine + 55 L-leucine + 35 L-valine + 29 L-isoleucine + 33 L-lysine + 26 L-proline + 25 L-histidine + 22 L-phenylalanine + 19 L-tyrosine  (cytoplasm)

15810. KLMA_20068 signal peptide recognition
   KLMA 20068 peptide → KLMA 20068 translocate 1  (cytoplasm)

15811. KLMA_20068 signal peptide recognition
   KLMA 20068 translocate 1 → KLMA 20068 translocate 2  (cytoplasm)

15812. Biding of KLMA_20068-SRPC-SRC to the translocator SEC61C SRCPC and SRC dissociation
   2 H2O + 2 GTP + KLMA 20068 translocate 2 → H+ + 2 phosphate + 2 GDP + KLMA 20068 translocate 3  (cytoplasm)

15813. Biding of KLMA_20068-SRPC-SRC to the translocator SEC61C alternative SRCPC and SRC dissociation
   2 H2O + 2 GTP + KLMA 20068 translocate 2 → H+ + 2 phosphate + 2 GDP + KLMA 20068 translocate 3  (cytoplasm)

15814. KLMA_20078 folding into c
   KLMA 20078 peptide → KLMA 20078 folding  (cytoplasm)

15815. KLMA_20078 Misfolding
   KLMA 20078 folding → KLMA 20078 misfolding  (cytoplasm)

15816. KLMA_20078 Misfolding
   KLMA 20078 misfolding → KLMA 20078 subunit  (cytoplasm)

15817. r_KLMA_20078_subunit_degradation
   936 ATP + 936 H2O + KLMA 20078 subunit → 936 H+ + 936 ADP + 936 phosphate + 21 L-glycine + 79 L-serine + 44 L-glutamate + 46 L-glutamine + 44 L-aspartate + 39 L-alanine + 44 L-asparagine + 44 L-arginine + 46 L-threonine + 5 L-cysteine + 4 L-tryptophan + 24 L-methionine + 81 L-leucine + 40 L-valine + 36 L-isoleucine + 54 L-lysine + 23 L-proline + 12 L-histidine + 24 L-phenylalanine + 11 L-tyrosine  (cytoplasm)

15818. KLMA_20081 folding into c
   KLMA 20081 peptide → KLMA 20081 folding  (cytoplasm)

15819. KLMA_20081 Misfolding
   KLMA 20081 folding → KLMA 20081 misfolding  (cytoplasm)

15820. KLMA_20081 Misfolding
   KLMA 20081 misfolding → KLMA 20081 subunit  (cytoplasm)

15821. r_KLMA_20081_subunit_degradation
   1279 ATP + 1279 H2O + KLMA 20081 subunit → 1279 H+ + 1279 ADP + 1279 phosphate + 33 L-glycine + 90 L-serine + 71 L-glutamate + 40 L-glutamine + 63 L-aspartate + 58 L-alanine + 62 L-asparagine + 34 L-arginine + 69 L-threonine + 6 L-cysteine + 9 L-tryptophan + 24 L-methionine + 120 L-leucine + 51 L-valine + 59 L-isoleucine + 74 L-lysine + 19 L-proline + 23 L-histidine + 55 L-phenylalanine + 25 L-tyrosine  (cytoplasm)

15822. KLMA_20264 folding into c
   KLMA 20264 peptide → KLMA 20264 folding  (cytoplasm)

15823. KLMA_20264 Misfolding
   KLMA 20264 folding → KLMA 20264 misfolding  (cytoplasm)

15824. KLMA_20264 Misfolding
   KLMA 20264 misfolding → KLMA 20264 subunit  (cytoplasm)

15825. r_KLMA_20264_subunit_degradation
   2150 ATP + 2150 H2O + KLMA 20264 subunit → 2150 H+ + 2150 ADP + 2150 phosphate + 62 L-glycine + 105 L-serine + 123 L-glutamate + 71 L-glutamine + 98 L-aspartate + 127 L-alanine + 114 L-asparagine + 52 L-arginine + 83 L-threonine + 12 L-cysteine + 13 L-tryptophan + 16 L-methionine + 196 L-leucine + 120 L-valine + 122 L-isoleucine + 115 L-lysine + 55 L-proline + 28 L-histidine + 73 L-phenylalanine + 70 L-tyrosine  (cytoplasm)

15826. KLMA_20353 signal peptide recognition
   KLMA 20353 peptide → KLMA 20353 translocate 1  (cytoplasm)

15827. KLMA_20353 signal peptide recognition
   KLMA 20353 translocate 1 → KLMA 20353 translocate 2  (cytoplasm)

15828. Biding of KLMA_20353-SRPC-SRC to the translocator SEC61C SRCPC and SRC dissociation
   2 H2O + 2 GTP + KLMA 20353 translocate 2 → H+ + 2 phosphate + 2 GDP + KLMA 20353 translocate 3  (cytoplasm)

15829. Biding of KLMA_20353-SRPC-SRC to the translocator SEC61C alternative SRCPC and SRC dissociation
   2 H2O + 2 GTP + KLMA 20353 translocate 2 → H+ + 2 phosphate + 2 GDP + KLMA 20353 translocate 3  (cytoplasm)

15830. KLMA_20382 signal peptide recognition
   KLMA 20382 peptide → KLMA 20382 translocate 1  (cytoplasm)

15831. KLMA_20382 signal peptide recognition
   KLMA 20382 translocate 1 → KLMA 20382 translocate 2  (cytoplasm)

15832. Biding of KLMA_20382-SRPC-SRC to the translocator SEC61C SRCPC and SRC dissociation
   2 H2O + 2 GTP + KLMA 20382 translocate 2 → H+ + 2 phosphate + 2 GDP + KLMA 20382 translocate 3  (cytoplasm)

15833. Biding of KLMA_20382-SRPC-SRC to the translocator SEC61C alternative SRCPC and SRC dissociation
   2 H2O + 2 GTP + KLMA 20382 translocate 2 → H+ + 2 phosphate + 2 GDP + KLMA 20382 translocate 3  (cytoplasm)

15834. KLMA_20391 folding into c
   KLMA 20391 peptide → KLMA 20391 folding  (cytoplasm)

15835. KLMA_20391 Misfolding
   KLMA 20391 folding → KLMA 20391 misfolding  (cytoplasm)

15836. KLMA_20391 Misfolding
   KLMA 20391 misfolding → KLMA 20391 subunit  (cytoplasm)

15837. r_KLMA_20391_subunit_degradation
   183 ATP + 183 H2O + KLMA 20391 subunit → 183 H+ + 183 ADP + 183 phosphate + 6 L-glycine + 10 L-serine + 6 L-glutamate + 5 L-glutamine + 6 L-aspartate + 9 L-alanine + 6 L-asparagine + 4 L-arginine + 12 L-threonine + 2 L-cysteine + L-tryptophan + 5 L-methionine + 13 L-leucine + 10 L-valine + 3 L-isoleucine + 29 L-lysine + 4 L-proline + 6 L-histidine + 3 L-phenylalanine + 2 L-tyrosine  (cytoplasm)

15838. KLMA_20450 folding into c
   KLMA 20450 peptide → KLMA 20450 folding  (cytoplasm)

15839. KLMA_20450 Misfolding
   KLMA 20450 folding → KLMA 20450 misfolding  (cytoplasm)

15840. KLMA_20450 Misfolding
   KLMA 20450 misfolding → KLMA 20450 subunit  (cytoplasm)

15841. r_KLMA_20450_subunit_degradation
   756 ATP + 756 H2O + KLMA 20450 subunit → 756 H+ + 756 ADP + 756 phosphate + 20 L-glycine + 59 L-serine + 42 L-glutamate + 31 L-glutamine + 38 L-aspartate + 35 L-alanine + 45 L-asparagine + 27 L-arginine + 36 L-threonine + 3 L-cysteine + 3 L-tryptophan + 10 L-methionine + 63 L-leucine + 25 L-valine + 38 L-isoleucine + 35 L-lysine + 31 L-proline + 8 L-histidine + 23 L-phenylalanine + 11 L-tyrosine  (cytoplasm)

15842. KLMA_20497 signal peptide recognition
   KLMA 20497 peptide → KLMA 20497 translocate 1  (cytoplasm)

15843. KLMA_20497 signal peptide recognition
   KLMA 20497 translocate 1 → KLMA 20497 translocate 2  (cytoplasm)

15844. Biding of KLMA_20497-SRPC-SRC to the translocator SEC61C SRCPC and SRC dissociation
   2 H2O + 2 GTP + KLMA 20497 translocate 2 → H+ + 2 phosphate + 2 GDP + KLMA 20497 translocate 3  (cytoplasm)

15845. Biding of KLMA_20497-SRPC-SRC to the translocator SEC61C alternative SRCPC and SRC dissociation
   2 H2O + 2 GTP + KLMA 20497 translocate 2 → H+ + 2 phosphate + 2 GDP + KLMA 20497 translocate 3  (cytoplasm)

15846. KLMA_20498 folding into c
   KLMA 20498 peptide → KLMA 20498 folding  (cytoplasm)

15847. KLMA_20498 Misfolding
   KLMA 20498 folding → KLMA 20498 misfolding  (cytoplasm)

15848. KLMA_20498 Misfolding
   KLMA 20498 misfolding → KLMA 20498 subunit  (cytoplasm)

15849. r_KLMA_20498_subunit_degradation
   988 ATP + 988 H2O + KLMA 20498 subunit → 988 H+ + 988 ADP + 988 phosphate + 35 L-glycine + 65 L-serine + 41 L-glutamate + 35 L-glutamine + 46 L-aspartate + 60 L-alanine + 41 L-asparagine + 30 L-arginine + 48 L-threonine + 12 L-cysteine + 6 L-tryptophan + 14 L-methionine + 77 L-leucine + 52 L-valine + 41 L-isoleucine + 37 L-lysine + 40 L-proline + 14 L-histidine + 40 L-phenylalanine + 27 L-tyrosine  (cytoplasm)

15850. KLMA_20518 signal peptide recognition
   KLMA 20518 peptide → KLMA 20518 translocate 1  (cytoplasm)

15851. KLMA_20518 signal peptide recognition
   KLMA 20518 translocate 1 → KLMA 20518 translocate 2  (cytoplasm)

15852. Biding of KLMA_20518-SRPC-SRC to the translocator SEC61C SRCPC and SRC dissociation
   2 H2O + 2 GTP + KLMA 20518 translocate 2 → H+ + 2 phosphate + 2 GDP + KLMA 20518 translocate 3  (cytoplasm)

15853. Biding of KLMA_20518-SRPC-SRC to the translocator SEC61C alternative SRCPC and SRC dissociation
   2 H2O + 2 GTP + KLMA 20518 translocate 2 → H+ + 2 phosphate + 2 GDP + KLMA 20518 translocate 3  (cytoplasm)

15854. KLMA_20562_Post_translation_PSTA_sec_RAC_complex
   KLMA 20562 peptide → KLMA 20562 translocate 1  (cytoplasm)

15855. KLMA_20562_Post_translation_PSTA_sec_Ssa1_Ydj1_Snl1_complex
   ATP + H2O + KLMA 20562 translocate 1 → H+ + ADP + phosphate + KLMA 20562 translocate 2  (cytoplasm)

15856. KLMA_20562_Post_translation_PSTA_sec_SEC61SEC63C_complex
   KLMA 20562 translocate 2 → KLMA 20562 translocate 3  (cytoplasm)

15857. KLMA_20650 folding into c
   KLMA 20650 peptide → KLMA 20650 folding  (cytoplasm)

15858. KLMA_20650 Misfolding
   KLMA 20650 folding → KLMA 20650 misfolding  (cytoplasm)

15859. KLMA_20650 Misfolding
   KLMA 20650 misfolding → KLMA 20650 subunit  (cytoplasm)

15860. r_KLMA_20650_subunit_degradation
   453 ATP + 453 H2O + KLMA 20650 subunit → 453 H+ + 453 ADP + 453 phosphate + 24 L-glycine + 27 L-serine + 24 L-glutamate + 16 L-glutamine + 27 L-aspartate + 20 L-alanine + 16 L-asparagine + 8 L-arginine + 21 L-threonine + 7 L-cysteine + 2 L-tryptophan + 15 L-methionine + 36 L-leucine + 18 L-valine + 22 L-isoleucine + 26 L-lysine + 12 L-proline + 5 L-histidine + 17 L-phenylalanine + 7 L-tyrosine  (cytoplasm)

15861. KLMA_20651 folding into c
   KLMA 20651 peptide → KLMA 20651 folding  (cytoplasm)

15862. KLMA_20651 Misfolding
   KLMA 20651 folding → KLMA 20651 misfolding  (cytoplasm)

15863. KLMA_20651 Misfolding
   KLMA 20651 misfolding → KLMA 20651 subunit  (cytoplasm)

15864. r_KLMA_20651_subunit_degradation
   405 ATP + 405 H2O + KLMA 20651 subunit → 405 H+ + 405 ADP + 405 phosphate + 4 L-glycine + 26 L-serine + 70 L-glutamate + 15 L-glutamine + 13 L-aspartate + 13 L-alanine + 20 L-asparagine + 7 L-arginine + 24 L-threonine + 3 L-tryptophan + 4 L-methionine + 17 L-leucine + 30 L-valine + 9 L-isoleucine + 37 L-lysine + 12 L-proline + L-histidine + 7 L-phenylalanine + L-tyrosine  (cytoplasm)

15865. KLMA_20667 signal peptide recognition
   KLMA 20667 peptide → KLMA 20667 translocate 1  (cytoplasm)

15866. KLMA_20667 signal peptide recognition
   KLMA 20667 translocate 1 → KLMA 20667 translocate 2  (cytoplasm)

15867. Biding of KLMA_20667-SRPC-SRC to the translocator SEC61C SRCPC and SRC dissociation
   2 H2O + 2 GTP + KLMA 20667 translocate 2 → H+ + 2 phosphate + 2 GDP + KLMA 20667 translocate 3  (cytoplasm)

15868. Biding of KLMA_20667-SRPC-SRC to the translocator SEC61C alternative SRCPC and SRC dissociation
   2 H2O + 2 GTP + KLMA 20667 translocate 2 → H+ + 2 phosphate + 2 GDP + KLMA 20667 translocate 3  (cytoplasm)

15869. KLMA_20714 folding into c
   KLMA 20714 peptide → KLMA 20714 folding  (cytoplasm)

15870. KLMA_20714 Misfolding
   KLMA 20714 folding → KLMA 20714 misfolding  (cytoplasm)

15871. KLMA_20714 Misfolding
   KLMA 20714 misfolding → KLMA 20714 subunit  (cytoplasm)

15872. r_KLMA_20714_subunit_degradation
   692 ATP + 692 H2O + KLMA 20714 subunit → 692 H+ + 692 ADP + 692 phosphate + 46 L-glycine + 39 L-serine + 29 L-glutamate + 40 L-glutamine + 24 L-aspartate + 32 L-alanine + 26 L-asparagine + 14 L-arginine + 31 L-threonine + 4 L-cysteine + 48 L-methionine + 32 L-leucine + 30 L-valine + 35 L-isoleucine + 48 L-lysine + 21 L-proline + 5 L-histidine + 24 L-phenylalanine + 6 L-tyrosine  (cytoplasm)

15873. KLMA_30033 folding into c
   KLMA 30033 peptide → KLMA 30033 folding  (cytoplasm)

15874. KLMA_30033 Misfolding
   KLMA 30033 folding → KLMA 30033 misfolding  (cytoplasm)

15875. KLMA_30033 Misfolding
   KLMA 30033 misfolding → KLMA 30033 subunit  (cytoplasm)

15876. r_KLMA_30033_subunit_degradation
   1326 ATP + 1326 H2O + KLMA 30033 subunit → 1326 H+ + 1326 ADP + 1326 phosphate + 72 L-glycine + 61 L-serine + 75 L-glutamate + 43 L-glutamine + 77 L-aspartate + 59 L-alanine + 55 L-asparagine + 31 L-arginine + 54 L-threonine + 7 L-cysteine + 6 L-tryptophan + 13 L-methionine + 99 L-leucine + 72 L-valine + 59 L-isoleucine + 78 L-lysine + 54 L-proline + 17 L-histidine + 59 L-phenylalanine + 30 L-tyrosine  (cytoplasm)

15877. KLMA_30095 folding into c
   KLMA 30095 peptide → KLMA 30095 folding  (cytoplasm)

15878. KLMA_30095 Misfolding
   KLMA 30095 folding → KLMA 30095 misfolding  (cytoplasm)

15879. KLMA_30095 Misfolding
   KLMA 30095 misfolding → KLMA 30095 subunit  (cytoplasm)

15880. r_KLMA_30095_subunit_degradation
   198 ATP + 198 H2O + KLMA 30095 subunit → 198 H+ + 198 ADP + 198 phosphate + 19 L-glycine + 15 L-serine + 4 L-glutamate + L-glutamine + 5 L-aspartate + 13 L-alanine + 4 L-asparagine + 8 L-arginine + 11 L-threonine + 6 L-methionine + 11 L-leucine + 13 L-valine + L-isoleucine + 28 L-lysine + 7 L-proline + L-histidine + 4 L-phenylalanine + 3 L-tyrosine  (cytoplasm)

15881. KLMA_30117 folding into c
   KLMA 30117 peptide → KLMA 30117 folding  (cytoplasm)

15882. KLMA_30117 Misfolding
   KLMA 30117 folding → KLMA 30117 misfolding  (cytoplasm)

15883. KLMA_30117 Misfolding
   KLMA 30117 misfolding → KLMA 30117 subunit  (cytoplasm)

15884. r_KLMA_30117_subunit_degradation
   919 ATP + 919 H2O + KLMA 30117 subunit → 919 H+ + 919 ADP + 919 phosphate + 18 L-glycine + 60 L-serine + 45 L-glutamate + 26 L-glutamine + 54 L-aspartate + 35 L-alanine + 48 L-asparagine + 30 L-arginine + 32 L-threonine + 12 L-cysteine + 4 L-tryptophan + 25 L-methionine + 89 L-leucine + 54 L-valine + 53 L-isoleucine + 45 L-lysine + 24 L-proline + 13 L-histidine + 25 L-phenylalanine + 16 L-tyrosine  (cytoplasm)

15885. KLMA_30141 signal peptide recognition
   KLMA 30141 peptide → KLMA 30141 translocate 1  (cytoplasm)

15886. KLMA_30141 signal peptide recognition
   KLMA 30141 translocate 1 → KLMA 30141 translocate 2  (cytoplasm)

15887. Biding of KLMA_30141-SRPC-SRC to the translocator SEC61C SRCPC and SRC dissociation
   2 H2O + 2 GTP + KLMA 30141 translocate 2 → H+ + 2 phosphate + 2 GDP + KLMA 30141 translocate 3  (cytoplasm)

15888. Biding of KLMA_30141-SRPC-SRC to the translocator SEC61C alternative SRCPC and SRC dissociation
   2 H2O + 2 GTP + KLMA 30141 translocate 2 → H+ + 2 phosphate + 2 GDP + KLMA 30141 translocate 3  (cytoplasm)

15889. KLMA_30171 folding into c
   KLMA 30171 peptide → KLMA 30171 folding  (cytoplasm)

15890. KLMA_30171 Misfolding
   KLMA 30171 folding → KLMA 30171 misfolding  (cytoplasm)

15891. KLMA_30171 Misfolding
   KLMA 30171 misfolding → KLMA 30171 subunit  (cytoplasm)

15892. r_KLMA_30171_subunit_degradation
   804 ATP + 804 H2O + KLMA 30171 subunit → 804 H+ + 804 ADP + 804 phosphate + 20 L-glycine + 66 L-serine + 39 L-glutamate + 35 L-glutamine + 37 L-aspartate + 20 L-alanine + 37 L-asparagine + 27 L-arginine + 25 L-threonine + 2 L-cysteine + 3 L-tryptophan + 13 L-methionine + 69 L-leucine + 29 L-valine + 57 L-isoleucine + 52 L-lysine + 25 L-proline + 11 L-histidine + 29 L-phenylalanine + 24 L-tyrosine  (cytoplasm)

15893. KLMA_30180 folding into c
   KLMA 30180 peptide → KLMA 30180 folding  (cytoplasm)

15894. KLMA_30180 Misfolding
   KLMA 30180 folding → KLMA 30180 misfolding  (cytoplasm)

15895. KLMA_30180 Misfolding
   KLMA 30180 misfolding → KLMA 30180 subunit  (cytoplasm)

15896. r_KLMA_30180_subunit_degradation
   313 ATP + 313 H2O + KLMA 30180 subunit → 313 H+ + 313 ADP + 313 phosphate + 13 L-glycine + 18 L-serine + 40 L-glutamate + 10 L-glutamine + 26 L-aspartate + 26 L-alanine + 12 L-asparagine + 10 L-arginine + 7 L-threonine + 2 L-tryptophan + 3 L-methionine + 17 L-leucine + 9 L-valine + 10 L-isoleucine + 17 L-lysine + 6 L-proline + 4 L-histidine + 9 L-phenylalanine + 3 L-tyrosine  (cytoplasm)

15897. KLMA_30206 folding into c
   KLMA 30206 peptide → KLMA 30206 folding  (cytoplasm)

15898. KLMA_30206 Misfolding
   KLMA 30206 folding → KLMA 30206 misfolding  (cytoplasm)

15899. KLMA_30206 Misfolding
   KLMA 30206 misfolding → KLMA 30206 subunit  (cytoplasm)

15900. r_KLMA_30206_subunit_degradation
   243 ATP + 243 H2O + KLMA 30206 subunit → 243 H+ + 243 ADP + 243 phosphate + 6 L-glycine + 14 L-serine + 16 L-glutamate + 13 L-glutamine + 11 L-aspartate + 8 L-alanine + 13 L-asparagine + 6 L-arginine + 11 L-threonine + 2 L-cysteine + 2 L-tryptophan + 4 L-methionine + 22 L-leucine + 15 L-valine + 16 L-isoleucine + 7 L-lysine + 4 L-proline + L-histidine + 11 L-phenylalanine + 6 L-tyrosine  (cytoplasm)

15901. KLMA_30210 folding into c
   KLMA 30210 peptide → KLMA 30210 folding  (cytoplasm)

15902. KLMA_30210 Misfolding
   KLMA 30210 folding → KLMA 30210 misfolding  (cytoplasm)

15903. KLMA_30210 Misfolding
   KLMA 30210 misfolding → KLMA 30210 subunit  (cytoplasm)

15904. r_KLMA_30210_subunit_degradation
   2225 ATP + 2225 H2O + KLMA 30210 subunit → 2225 H+ + 2225 ADP + 2225 phosphate + 62 L-glycine + 172 L-serine + 99 L-glutamate + 68 L-glutamine + 87 L-aspartate + 57 L-alanine + 99 L-asparagine + 75 L-arginine + 92 L-threonine + 56 L-cysteine + 16 L-tryptophan + 42 L-methionine + 162 L-leucine + 85 L-valine + 134 L-isoleucine + 107 L-lysine + 58 L-proline + 56 L-histidine + 118 L-phenylalanine + 68 L-tyrosine  (cytoplasm)

15905. KLMA_30248_Post_translation_PSTA_sec_RAC_complex
   KLMA 30248 peptide → KLMA 30248 translocate 1  (cytoplasm)

15906. KLMA_30248_Post_translation_PSTA_sec_Ssa1_Ydj1_Snl1_complex
   ATP + H2O + KLMA 30248 translocate 1 → H+ + ADP + phosphate + KLMA 30248 translocate 2  (cytoplasm)

15907. KLMA_30248_Post_translation_PSTA_sec_SEC61SEC63C_complex
   KLMA 30248 translocate 2 → KLMA 30248 translocate 3  (cytoplasm)

15908. KLMA_30270 folding into c
   KLMA 30270 peptide → KLMA 30270 folding  (cytoplasm)

15909. KLMA_30270 Misfolding
   KLMA 30270 folding → KLMA 30270 misfolding  (cytoplasm)

15910. KLMA_30270 Misfolding
   KLMA 30270 misfolding → KLMA 30270 subunit  (cytoplasm)

15911. r_KLMA_30270_subunit_degradation
   867 ATP + 867 H2O + KLMA 30270 subunit → 867 H+ + 867 ADP + 867 phosphate + 29 L-glycine + 68 L-serine + 68 L-glutamate + 35 L-glutamine + 47 L-aspartate + 32 L-alanine + 48 L-asparagine + 36 L-arginine + 33 L-threonine + 3 L-cysteine + 7 L-tryptophan + 8 L-methionine + 65 L-leucine + 30 L-valine + 40 L-isoleucine + 44 L-lysine + 26 L-proline + 14 L-histidine + 23 L-phenylalanine + 12 L-tyrosine  (cytoplasm)

15912. KLMA_30340 folding into c
   KLMA 30340 peptide → KLMA 30340 folding  (cytoplasm)

15913. KLMA_30340 Misfolding
   KLMA 30340 folding → KLMA 30340 misfolding  (cytoplasm)

15914. KLMA_30340 Misfolding
   KLMA 30340 misfolding → KLMA 30340 subunit  (cytoplasm)

15915. r_KLMA_30340_subunit_degradation
   834 ATP + 834 H2O + KLMA 30340 subunit → 834 H+ + 834 ADP + 834 phosphate + 21 L-glycine + 80 L-serine + 53 L-glutamate + 25 L-glutamine + 39 L-aspartate + 28 L-alanine + 33 L-asparagine + 18 L-arginine + 38 L-threonine + 3 L-cysteine + 4 L-tryptophan + 14 L-methionine + 56 L-leucine + 30 L-valine + 33 L-isoleucine + 66 L-lysine + 47 L-proline + 15 L-histidine + 24 L-phenylalanine + 16 L-tyrosine  (cytoplasm)

15916. KLMA_30417_Post_translation_PSTA_sec_RAC_complex
   KLMA 30417 peptide → KLMA 30417 translocate 1  (cytoplasm)

15917. KLMA_30417_Post_translation_PSTA_sec_Ssa1_Ydj1_Snl1_complex
   ATP + H2O + KLMA 30417 translocate 1 → H+ + ADP + phosphate + KLMA 30417 translocate 2  (cytoplasm)

15918. KLMA_30417_Post_translation_PSTA_sec_SEC61SEC63C_complex
   KLMA 30417 translocate 2 → KLMA 30417 translocate 3  (cytoplasm)

15919. KLMA_30428 folding into c
   KLMA 30428 peptide → KLMA 30428 folding  (cytoplasm)

15920. KLMA_30428 Misfolding
   KLMA 30428 folding → KLMA 30428 misfolding  (cytoplasm)

15921. KLMA_30428 Misfolding
   KLMA 30428 misfolding → KLMA 30428 subunit  (cytoplasm)